Geraniol degradation in Mycobacterium vanbaalenii (strain DSM 7251 / PYR-1)
Subsystem of Path2Models BMID000000141442, a genome-scale metabolic model of Mycobacterium vanbaalenii (strain DSM 7251 / PYR-1). It holds 7 reactions and 34 genes.
The model assigns no subsystems; reactions are grouped by the KEGG pathway of their KEGG reaction, so a group may be only a fragment of its pathway. Arrows are two-way because the pipeline did not curate directions.

1. 3-methylcrotonyl-CoA:acetyl-CoA C-acyltransferase (MNXR17834_i), EC 2.3.1.16
   CoA + 5-methyl-3-oxo-4-hexenoyl-CoA <-> acetyl-CoA(4-) + 3-methylbut-2-enoyl-CoA  (intracellular)
   Genes: Mvan_2617 or Mvan_4206 or Mvan_4589

2. 7-methyl-3-oxo-6-octenoyl-CoA:acetyl-CoA C-acyltransferase (MNXR60653_i), EC 2.3.1.-, 2.3.1.16
   CoA + 7-methyl-3-oxooct-6-enoyl-CoA OK <-> acetyl-CoA(4-) + 5-methylhex-4-enoyl-CoA  (intracellular)
   Genes: Mvan_2617 or Mvan_4206 or Mvan_4589

3. R08092 (MNXR60654_i), EC 1.3.99.-
   FADH2 + (2E)-5-methylhexa-2,4-dienoyl-CoA <-> 5-methylhex-4-enoyl-CoA + FAD  (intracellular)
   Genes: Mvan_0265 or Mvan_0341 or Mvan_1361 or Mvan_1944 or Mvan_2342 or Mvan_4006 or Mvan_4850 or Mvan_5206 or Mvan_5256 or Mvan_5288

4. 3-hydroxy-5-methylhex-4-enoyl-CoA:NAD+ oxidoreductase (MNXR17833_i), EC 1.1.1.35
   H(+) + NADH(2-) + 5-methyl-3-oxo-4-hexenoyl-CoA <-> 3-hydroxy-5-methylhex-4-enoyl-CoA + NAD(+)  (intracellular)
   Genes: Mvan_5066

5. 3-hydroxy-5-methylhex-4-enoyl-CoA hydro-lyase (MNXR17832_i), EC 4.2.1.-, 4.2.1.17
   H2O + (2E)-5-methylhexa-2,4-dienoyl-CoA <-> 3-hydroxy-5-methylhex-4-enoyl-CoA  (intracellular)
   Genes: Mvan_0780 or Mvan_1226 or Mvan_1270 or Mvan_1272 or Mvan_1990 or Mvan_2089 or Mvan_2320 or Mvan_2741 or Mvan_4005 or Mvan_4083 or Mvan_4579 or Mvan_4680 or Mvan_4681 or Mvan_4851 or Mvan_4992 or Mvan_5066 or Mvan_5216 or Mvan_5266 or Mvan_5613

6. R08097 (MNXR60655_i), EC 2.8.3.-
   H2O + cis-geranoyl-CoA(4-) <-> H(+) + CoA + geranate  (intracellular)
   Genes: Mvan_5267

7. 3-hydroxy-3-(4-methylpent-3-en-1-yl)glutaryl-CoA acetate-lyase (7-methyl-3-oxooct-6-enoyl-CoA-forming) (MNXR56735_i), EC 4.1.3.26, 4.1.3.4
   4 H(+) + acetate + 7-methyl-3-oxooct-6-enoyl-CoA OK <-> 4 H(+) + 3-hydroxy-3-(4-methylpent-3-en-1-yl)glutaryl-CoA(5-)  (intracellular)
   Genes: Mvan_1894